# De Novo Triacylglycerol Biosynthesis TG(20:0/18:0/i-12:0) (SMP0033736, PW034638)

Organism: Homo sapiens
Category: Metabolic

## Description
A triglyceride (TG, triacylglycerol, TAG, or triacylglyceride) is an ester derived from glycerol and three fatty acids. Triglycerides are the main constituents of body fat in humans and other animals, as well as vegetable fat. They are also present in the blood to enable the bidirectional transference of adipose fat and blood glucose from the liver, and are a major component of human skin oils. (Wikipedia) De novo biosynthesis of triglycerides is also known as the phosphatidic acid pathway, and it is mainly associated with the liver and adipose tissue. All membrane-localized enzymes are coloured dark green in the image. First, dihydroxyacetone phosphate (or glycerone phosphate) from glycolysis is used by the cytosolic enzyme glycerol-3-phosphate dehydrogenase [NAD(+)] to synthesize sn-glycerol 3-phosphate. Second, the mitochondrial outer membrane enzyme glycerol-3-phosphate acyltransferase esterifies an acyl-group to the sn-1 position of sn-glycerol 3-phosphate to form 1-acyl-sn-glycerol 3-phosphate (lysophosphatidic acid or LPA). The next three steps are localized to the endoplasmic reticulum membrane. The enzyme 1-acyl-sn-glycerol-3-phosphate acyltransferase converts LPA into phosphatidic acid (1,2-diacyl-sn-glycerol 3-phosphate) by esterifying an acyl-group to the sn-2 position of the glycerol backbone. Next, magnesium-dependent phosphatidate phosphatase catalyzes the conversion of phosphatidic acid into diacylglycerol. Last, the enzyme diacylglycerol O-acyltransferase synthesizes triacylglycerol from diacylglycerol and a fatty acyl-CoA.

## Reactions
1. NADH + Dihydroxyacetone phosphate + Hydrogen Ion => NAD + Glycerol 3-phosphate; catalysed by Glycerol-3-phosphate dehydrogenase [NAD(+)], cytoplasmic (GPD1)
2. Eicosanoyl-CoA + Glycerol 3-phosphate => Coenzyme A + LPA(20:0/0:0); catalysed by Glycerol-3-phosphate acyltransferase 1, mitochondrial (GPAM)
3. LPA(20:0/0:0) + Stearoyl-CoA => Coenzyme A + PA(20:0/18:0); catalysed by 1-acyl-sn-glycerol-3-phosphate acyltransferase alpha (AGPAT1)
4. Water + PA(20:0/18:0) => DG(20:0/18:0/0:0) + Phosphate; catalysed by Phosphatidate phosphatase LPIN1 (LPIN1)
5. DG(20:0/18:0/0:0) + Isododecanoyl-CoA => Coenzyme A + TG(20:0/18:0/i-12:0); catalysed by Diacylglycerol O-acyltransferase 1 (DGAT1)

## Linked pathways
Glycolysis via Dihydroxyacetone phosphate

## Proteins
Glycerol-3-phosphate acyltransferase 1, mitochondrial (GPAM, Q9HCL2); Glycerol-3-phosphate dehydrogenase [NAD(+)], cytoplasmic (GPD1, P21695); 1-acyl-sn-glycerol-3-phosphate acyltransferase alpha (AGPAT1, Q99943); Diacylglycerol O-acyltransferase 1 (DGAT1, O75907); Phosphatidate phosphatase LPIN1 (LPIN1, Q14693)

## Metabolites
Coenzyme A; DG(20:0/18:0/0:0); Dihydroxyacetone phosphate; Eicosanoyl-CoA; Glycerol 3-phosphate; Hydrogen Ion; Isododecanoyl-CoA; LPA(20:0/0:0); NAD; NADH; PA(20:0/18:0); Phosphate; Stearoyl-CoA; TG(20:0/18:0/i-12:0); Water

## References
PMID 18238778, PMID 21873652, PMID 16214399, PMID 8944226, PMID 24549054, PMID 7772607, PMID 14702039, PMID 17974005